Cysteine Metabolism in Ruminococcus lactaris ATCC 29176
Subsystem of EMBL GEMs Ruminococcus lactaris ATCC 29176, a genome-scale metabolic model of Ruminococcus lactaris ATCC 29176. It holds 10 reactions and 9 genes.
The model file names no subsystems; reactions are grouped by the subsystem or pathway that their identifiers have in BiGG, VMH, KEGG or MetaCyc, so a group may be only a fragment of its pathway.

1. Alanyl aminopeptidase (cys-gly) (AMPTASECG), EC 3.4.13.18
   Cys-Gly + H2O → L-Cysteine + Glycine  (cytosol)
   Genes: nifS [WP_005609207_1] or NQ541_RS09030 [WP_005612749_1]

2. Cysteine synthase  Thiosulfate (AHSERL4), EC 2.5.1.47, 2.5.1.49, 4.2.99.8
   O-Acetyl-L-serine + Reduced thioredoxin + Thiosulfate ⇌ Acetate + L-Cysteine + H+ + Sulfite + Oxidized thioredoxin  (cytosol)

3. Cysteine Desulfhydrase (CYSDS), EC 4.4.1.8
   L-Cysteine + H2O → Hydrogen sulfide + Ammonium + Pyruvate  (cytosol)
   Genes: WP_005609512.1

4. Cysteine synthase (CYSS), EC 2.5.1.65
   O-Acetyl-L-serine + Hydrogen sulfide → Acetate + L-Cysteine + H+  (cytosol)
   Genes: cysK [WP_044940111_1]

5. Cysteine desulfurase (CYSDSF)
   L-Cysteine → L-Alanine + Sulfur  (cytosol)
   Genes: NQ541_RS08915 [WP_005612794_1]

6. Cysteine transaminase (CYSTA), EC 2.6.1.3
   2-Oxoglutarate + L-Cysteine ⇌ L-Glutamate + Mercaptopyruvate  (cytosol)
   Genes: NQ541_RS04865 [WP_005609794_1]

7. 3',5'-bisphosphate nucleotidase (BPNT), EC 3.1.3.7
   H2O + Adenosine 3',5'-bisphosphate → AMP + Phosphate  (cytosol)

8. Sulfate adenyltransferase (SADT2), EC 2.7.7.4
   ATP + GTP + H2O + Sulfate → Adenosine 5'-phosphosulfate + GDP + Phosphate + Diphosphate  (cytosol)
   Genes: tuf [WP_005608983_1]

9. Adenylyl-sulfate kinase (ADSK), EC 2.7.1.25
   Adenosine 5'-phosphosulfate + ATP → ADP + H+ + 3'-Phosphoadenylyl sulfate  (cytosol)
   Genes: WP_005608935.1

10. Serine O-acetyltransferase (SERAT), EC 2.3.1.30
   Acetyl-CoA + L-Serine ⇌ O-Acetyl-L-serine + CoA  (cytosol)
   Genes: epsC [WP_005609586_1]

Genes: WP_005608935.1, nifS, NQ541_RS09030, WP_005609512.1, NQ541_RS08915, cysK, NQ541_RS04865, tuf, epsC